Starch and sucrose metabolism in Staphylococcus lugdunensis (strain HKU09-01)
Subsystem of Path2Models BMID000000141211, a genome-scale metabolic model of Staphylococcus lugdunensis (strain HKU09-01). It holds 15 reactions and 20 genes.
The model assigns no subsystems; reactions are grouped by the KEGG pathway of their KEGG reaction, so a group may be only a fragment of its pathway. Arrows are two-way because the pipeline did not curate directions.

reaction | equation | compartment | EC | gene rule | PMID
alpha-D-Glucose 6-phosphate ketol-isomerase | beta-D-fructofuranose 6-phosphate(2-) ⇌ alpha-D-glucose 6-phosphate(2-) | intracellular | 5.3.1.9 | SLGD_01896 or MetaCyc_GHG4_1893_MONOMER | -
alpha-D-Glucose 1-phosphate 1,6-phosphomutase | alpha-D-glucose 6-phosphate(2-) ⇌ alpha-D-glucose 1-phosphate(2-) | intracellular | 5.4.2.10, 5.4.2.2, 5.4.2.5, 5.4.2.6, 5.4.2.8 | SLGD_00511 or MetaCyc_GHG4_511_MONOMER | -
UTP:alpha-D-glucose-1-phosphate uridylyltransferase | H(+) + diphosphate(3-) + UDP-D-glucose(2-) ⇌ H(+) + UTP (3-) + alpha-D-glucose 1-phosphate(2-) | intracellular | 2.7.7.9 | SLGD_00509 or MetaCyc_GHG4_509_MONOMER | -
ATP:alpha-D-glucose 6-phosphotransferase | H(+) + alpha-D-glucose 6-phosphate(2-) + ADP ⇌ ATP + alpha-D-glucose | intracellular | 2.7.1.1, 2.7.1.2 | SLGD_01368 | -
sucrose alpha-glucohydrolase | sucrose + H2O ⇌ beta-D-fructofuranose + alpha-D-glucose | intracellular | 3.2.1.20, 3.2.1.21, 3.2.1.22, 3.2.1.26, 3.2.1.48 | SLGD_01406 or SLGD_00981 or SLGD_02518 or MetaCyc_GHG4_979_MONOMER or MetaCyc_GHG4_2514_MONOMER | -
maltose glucohydrolase | maltose + H2O ⇌ 2 alpha-D-glucose | intracellular | 3.2.1.20 | SLGD_01406 | -
alpha-D-Glucose 6-phosphate phosphohydrolase | H2O + alpha-D-glucose 6-phosphate(2-) ⇌ phosphate + alpha-D-glucose | intracellular | 3.1.3.9 | SLGD_01368 | -
ATP:D-fructose 6-phosphotransferase | H(+) + ADP + beta-D-fructofuranose 6-phosphate(2-) ⇌ beta-D-fructofuranose + ATP | intracellular | 2.7.1.1, 2.7.1.4 | SLGD_00982 or MetaCyc_GHG4_980_MONOMER | -
Sucrose 6-phosphate fructohydrolase | H2O + Sucrose 6-phosphate ⇌ beta-D-fructofuranose + alpha-D-glucose 6-phosphate(2-) | intracellular | 3.2.1.26, 3.2.1.- | SLGD_00981 or SLGD_02518 | -
protein-Npi-phospho-L-histidine:sugar phosphotransferase | 2 H(+) + Sucrose 6-phosphate + Protein histidine ⇌ sucrose + Protein N(pi)-phospho-L-histidine | intracellular | 2.7.1.69 | SLGD_00614 or SLGD_00714 | -
R02780 | 2 H(+) + alpha,alpha-trehalose 6-phosphate(2-) + Protein histidine ⇌ alpha,alpha-trehalose + Protein N(pi)-phospho-L-histidine | intracellular | 2.7.1.69 | SLGD_01515 or SLGD_02441 | -
Protein-N(pai)-phosphohistidine:sugar N(pai)-phosphotransferase | 2 H(+) + maltose 6'-phosphate(2-) + Protein histidine ⇌ maltose + Protein N(pi)-phospho-L-histidine | intracellular | 2.7.1.69 | SLGD_00218 or SLGD_01515 | -
1,4-alpha-D-Glucan:1,4-alpha-D-glucan 4-alpha-D-glycosyltransferase | maltose ⇌ D-glucopyranose + linear maltodextrin | intracellular | 2.4.1.25 | SLGD_01406 | -
alpha,alpha-Trehalose-6-phosphate phosphoglucohydrolase | H2O + alpha,alpha-trehalose 6-phosphate(2-) ⇌ D-glucopyranose + beta-D-glucose 6-phosphate(2-) | intracellular | 3.2.1.122, 3.2.1.93 | SLGD_02440 | -
beta-D-Glucose 1-phosphate 1,6-phosphomutase | beta-D-glucose 1-phosphate(2-) ⇌ beta-D-glucose 6-phosphate(2-) | intracellular | 5.4.2.6 | - | -